Glycerophospholipid metabolism in Actinomyces graevenitzii
Subsystem of 55565.0 (lanl/friendlyNets), a genome-scale metabolic model of Actinomyces graevenitzii. It holds 3 reactions and 3 genes.
The model file names no subsystems; reactions are grouped by the subsystem or pathway that their identifiers have in BiGG, VMH, KEGG or MetaCyc, so a group may be only a fragment of its pathway.

1. sn-Glycerol-3-phosphate:NADP+ 2-oxidoreductase (rxn00612_c0), EC 1.1.1.94
   NADP + Glycerol-3-phosphate ⇌ Glycerone-phosphate + NADPH + H+  (cytosol)
   Genes: UQF80358.1 or UQF79961.1 or UQF80356.1

2. sn-Glycerol-3-phosphate:NAD+ 2-oxidoreductase (rxn00611_c0), EC 1.1.1.8, 1.1.1.94
   NAD + Glycerol-3-phosphate ⇌ NADH + H+ + Glycerone-phosphate  (cytosol)
   Genes: UQF80358.1 or UQF79961.1 or UQF80356.1

3. CTP:sn-glycerol-3-phosphate cytidylyltransferase (rxn00621_c0), EC 2.7.7.39
   CTP + Glycerol-3-phosphate → PPi + CDPglycerol  (cytosol)

Genes: UQF80358.1, UQF79961.1, UQF80356.1